One subsystem of ecHuman-basic (HanhanXioyoge/ECOMAP), a genome-scale metabolic model of Homo sapiens: 5878 reactions and 651 genes (part 19 of 26).
The model file names no subsystems; reactions are grouped by the subsystem or pathway that their identifiers have in BiGG, VMH, KEGG or MetaCyc, so a group may be only a fragment of its pathway.

- Cholesteryl Arachidonate, Cholesterol-Ester (20:4, Delta 5,8,11,14) [extracellular] <-> Cholesteryl Arachidonate, Cholesterol-Ester (20:4, Delta 5,8,11,14) [cytosol]. Transport of Cholesteryl Arachidonate, Cholesterol-Ester (20:4, Delta 5, 8, 11, 14), no gene assigned.
- Cholesteryl Arachidonate, Cholesterol-Ester (20:4, Delta 5,8,11,14) [cytosol] <-> Cholesteryl Arachidonate, Cholesterol-Ester (20:4, Delta 5,8,11,14) [lysosome]. Intracellular Transport of Cholesteryl Arachidonate, Cholesterol-Ester (20:4, Delta 5, 8, 11, 14), no gene assigned.
- Cholesteryl Docosahexanoate, Cholesterol-Ester (22:6, Delta 4,7,10,13,16,19) [extracellular] <-> Cholesteryl Docosahexanoate, Cholesterol-Ester (22:6, Delta 4,7,10,13,16,19) [cytosol]. Transport of Cholesteryl Docosahexanoate, Cholesterol-Ester (22:6, Delta 4, 7, 10, 13, 16, 19), no gene assigned.
- Cholesteryl Docosahexanoate, Cholesterol-Ester (22:6, Delta 4,7,10,13,16,19) [cytosol] <-> Cholesteryl Docosahexanoate, Cholesterol-Ester (22:6, Delta 4,7,10,13,16,19) [lysosome]. Intracellular Transport of Cholesteryl Docosahexanoate, Cholesterol-Ester (22:6, Delta 4, 7, 10, 13, 16, 19), no gene assigned.
- 1-Docosatetraenoyglycerophosphoethanolamine (22:4, Delta 7, 10, 13, 16) [extracellular] <-> 1-Docosatetraenoyglycerophosphoethanolamine (22:4, Delta 7, 10, 13, 16) [cytosol]. Transport of 1-Docosatetraenoyglycerophosphoethanolamine (22:4, Delta 7, 10, 13, 16), no gene assigned.
- Lysopc A C26:1 (Delta 5) [extracellular] <-> Lysopc A C26:1 (Delta 5) [cytosol]. Transport of Lysopc A C26:1 (Delta 5), no gene assigned.
- Lysopc A C28:1 (Delta 5) [extracellular] <-> Lysopc A C28:1 (Delta 5) [cytosol]. Transport of Lysopc A C28:1 (Delta 5), no gene assigned.
- Lysopc A C28:0 [extracellular] <-> Lysopc A C28:0 [cytosol]. Transport of Lysopc A C28:0, no gene assigned.
- 3-Hydroxy Butyryl Carnitine [extracellular] <-> 3-Hydroxy Butyryl Carnitine [cytosol]. Transport of 3-Hydroxy Butyryl Carnitine, no gene assigned.
- 3-Hydroxydodecanoylcarnitine [extracellular] <-> 3-Hydroxydodecanoylcarnitine [cytosol]. Transport of 3-Hydroxydodecanoylcarnitine, no gene assigned.
- 3-Hydroxydecanoylcarnitine [extracellular] <-> 3-Hydroxydecanoylcarnitine [cytosol]. Transport of 3-Hydroxydecanoylcarnitine, no gene assigned.
- 3-Hydroxyhexadecenoylcarnitine [extracellular] <-> 3-Hydroxyhexadecenoylcarnitine [cytosol]. Transport of 3-Hydroxyhexadecenoylcarnitine, no gene assigned.
- 3-Hydroxyhexadecanoylcarnitine [extracellular] <-> 3-Hydroxyhexadecanoylcarnitine [cytosol]. Transport of 3-Hydroxyhexadecanoylcarnitine, no gene assigned.
- 3-Hydroxy-Isovaleryl Carnitine [extracellular] <-> 3-Hydroxy-Isovaleryl Carnitine [cytosol]. Transport of 3-Hydroxy-Isovaleryl Carnitine, no gene assigned.
- 3-Hydroxyoctadecadienoylcarnitine [extracellular] <-> 3-Hydroxyoctadecadienoylcarnitine [cytosol]. Transport of 3-Hydroxyoctadecadienoylcarnitine, no gene assigned.
- 3-Hydroxyoctadecanoyl Carnitine [extracellular] <-> 3-Hydroxyoctadecanoyl Carnitine [cytosol]. Transport of 3-Hydroxyoctadecanoyl Carnitine, no gene assigned.
- 3-Hydroxy-Octadecenoyl Carnitine [extracellular] <-> 3-Hydroxy-Octadecenoyl Carnitine [cytosol]. Transport of 3-Hydroxy-Octadecenoyl Carnitine, no gene assigned.
- 3-Hydroxy-Tetradecanoyl Carnitine [extracellular] <-> 3-Hydroxy-Tetradecanoyl Carnitine [cytosol]. Transport of 3-Hydroxy-Tetradecanoyl Carnitine, no gene assigned.
- 3-Hydroxy Tetradecenoyl-7-Carnitine [extracellular] <-> 3-Hydroxy Tetradecenoyl-7-Carnitine [cytosol]. Transport of 3-Hydroxy Tetradecenoyl-7-Carnitine, no gene assigned.
- 3-Hydroxy Trans7,10-Hexadecadienoyl Carnitine [extracellular] <-> 3-Hydroxy Trans7,10-Hexadecadienoyl Carnitine [cytosol]. Transport of 3-Hydroxy Trans7, 10-Hexadecadienoyl Carnitine, no gene assigned.
- 3-Hydroxy Trans5,8Tetradecadienoyl Carnitine [extracellular] <-> 3-Hydroxy Trans5,8Tetradecadienoyl Carnitine [cytosol]. Transport of 3-Hydroxy Trans5, 8Tetradecadienoyl Carnitine, no gene assigned.
- Decenoyl Carnitine [extracellular] <-> Decenoyl Carnitine [cytosol]. Transport of Decenoyl Carnitine, no gene assigned.
- Decanoyl Carnitine [extracellular] <-> Decanoyl Carnitine [cytosol]. Transport of Decanoyl Carnitine, no gene assigned.
- Hexadecanedioic Acid Mono-L-Carnitine Ester [extracellular] <-> Hexadecanedioic Acid Mono-L-Carnitine Ester [cytosol]. Transport of Hexadecanedioic Acid Mono-L-Carnitine Ester, no gene assigned.
- Tiglyl Carnitine [extracellular] <-> Tiglyl Carnitine [cytosol]. Transport of Tiglyl Carnitine, no gene assigned.
- Glutaryl Carnitine [extracellular] <-> Glutaryl Carnitine [cytosol]. Transport of Glutaryl Carnitine, no gene assigned.
- Octenoyl Carnitine [extracellular] <-> Octenoyl Carnitine [cytosol]. Transport of Octenoyl Carnitine, no gene assigned.
- Dodecenoyl Carnitine [extracellular] <-> Dodecenoyl Carnitine [cytosol]. Transport of Dodecenoyl Carnitine, no gene assigned.
- Decadienoyl Carnitine [extracellular] <-> Decadienoyl Carnitine [cytosol]. Transport of Decadienoyl Carnitine, no gene assigned.
- Isovaleryl Carnitine [extracellular] <-> Isovaleryl Carnitine [cytosol]. Transport of Isovaleryl Carnitine, no gene assigned.
- Tetradecadienoyl Carnitine [extracellular] <-> Tetradecadienoyl Carnitine [cytosol]. Transport of Tetradecadienoyl Carnitine, no gene assigned.
- Tetradecenoyl Carnitine [extracellular] <-> Tetradecenoyl Carnitine [cytosol]. Transport of Tetradecenoyl Carnitine, no gene assigned.
- hippurate [mitochondria] <-> hippurate [cytosol]. Intracellular Transport for Benzoyl-Glycine, no gene assigned.
- hippurate [cytosol] <-> hippurate [extracellular]. Transport of Hippurate (Benzoylglycine), Extracellular, no gene assigned.
- phenylacetylglycine [mitochondria] <-> phenylacetylglycine [cytosol]. Transport of Phenylacetylglycine, Mitochondrial, no gene assigned.
- phenylacetylglycine [cytosol] <-> phenylacetylglycine [extracellular]. Transport of phenylacetylglycine, no gene assigned.
- L-Homocystine [cytosol] <-> L-Homocystine [extracellular]. Transport of Homocystine, no gene assigned.
- phosphatidate-LD-TAG pool [cytosol] <-> phosphatidate-LD-TAG pool [mitochondria]. Transport of Phosphatidate, Mitochondrial (EC 3.2.1.18), no gene assigned.
- 3 3-methoxytyramine [cytosol] + 2 ATP [cytosol] + 2 H2O [cytosol] -> 3 3-methoxytyramine [extracellular] + 2 ADP [cytosol] + 2 H+ [cytosol] + 2 Pi [cytosol]. 3-Methoxytyramine Secretion via Secretory Vesicle (ATP Driven), no gene assigned.
- homocysteine [extracellular] <-> homocysteine [cytosol]. Homocysteine Transport, Extracellular, no gene assigned.
- H+ [extracellular] <-> H+ [cytosol]. Proton Diffusion, no gene assigned.
- core 4 [Golgi apparatus] -> core 4 [extracellular]. Core4 (Mucin O-Glycan) Export, no gene assigned.
- core 5 [Golgi apparatus] -> core 5 [extracellular]. Core5 (Mucin O-Glycan) Export, no gene assigned.
- core 7 [Golgi apparatus] -> core 7 [extracellular]. Core7 (Mucin O-Glycan) Export, no gene assigned.
- core 8 [Golgi apparatus] -> core 8 [extracellular]. Core8 (Mucin O-Glycan) Export, no gene assigned.
- disialyl-T antigen [Golgi apparatus] -> disialyl-T antigen [extracellular]. Dst_Antigen (Mucin O-Glycan) Export, no gene assigned.
- D-Galactosamine [extracellular] <-> D-Galactosamine [cytosol]. Galactosamine Import, no gene assigned.
- Menaquinone-10 [cytosol] <-> Menaquinone-10 [extracellular]. Menaquinone Secretion/ Uptake (Menaquinone 10), no gene assigned.
- Menaquinone-11 [cytosol] <-> Menaquinone-11 [extracellular]. Menaquinone Secretion/ Uptake (Menaquinone 11), no gene assigned.
- Menaquinone-7 [cytosol] <-> Menaquinone-7 [extracellular]. Menaquinone Secretion/ Uptake (Menaquinone 7), no gene assigned.
- Menaquinone-9 [cytosol] <-> Menaquinone-9 [extracellular]. Menaquinone Secretion/ Uptake (Menaquinone 9), no gene assigned.
- de-Fuc form of PA6 (wo peptide linkage) [extracellular] <-> de-Fuc form of PA6 (wo peptide linkage) [cytosol]. De-Fuc Form of Pa6 (W/O Peptide Linkage) Transport, Lysosome to Extracellular, no gene assigned.
- de-Fuc form of PA6 (wo peptide linkage) [cytosol] <-> de-Fuc form of PA6 (wo peptide linkage) [lysosome]. Transport of De-Fuc Form of Pa6, Lysosomal, no gene assigned.
- sialyl-Tn antigen [Golgi apparatus] -> sialyl-Tn antigen [extracellular]. Stn_Antigen (Mucin O-Glycan) Export, no gene assigned.
- lipoamide [extracellular] <-> lipoamide [cytosol]. Lipoamide Transport (EC 3.1.1.23), no gene assigned.
- lipoamide [cytosol] <-> lipoamide [mitochondria]. Transport of Lipoamide, Mitochondrial, no gene assigned.
- F1alpha [extracellular] <-> F1alpha [lysosome]. Transport of F1Alpha, Lysosomal (EC 6.2.1.2), no gene assigned.
- F1alpha [Golgi apparatus] <-> F1alpha [lysosome]. MAR08259, no gene assigned.
- F1alpha [extracellular] <-> F1alpha [Golgi apparatus]. Transport of F1Alpha, Golgi Apparatus, no gene assigned.
- glcnac-alpha-1,4-core 1 [Golgi apparatus] <-> glcnac-alpha-1,4-core 1 [cytosol]. Transport of gncore  1, Golgi Apparatus, no gene assigned.
- glcnac-alpha-1,4-core 1 [cytosol] <-> glcnac-alpha-1,4-core 1 [extracellular]. Extracellular Transport of gncore  1, no gene assigned.
- 3-hydroxyisobutyrate [mitochondria] -> 3-hydroxyisobutyrate [cytosol]. Transport of 3-Hydroxy-Isobutyrate, Mitochondrial, no gene assigned.
- 3-hydroxyisobutyrate [cytosol] <-> 3-hydroxyisobutyrate [extracellular]. Transport of 3-Hydroxy-2-Methylpropanoate, Diffusion (EC 3.1.1.4), no gene assigned.
- hydracrylate [cytosol] <-> hydracrylate [mitochondria]. Transport of 3-Hydroxypropionate, Mitochondrial, no gene assigned.
- N-acetyl-L-glutamate [cytosol] <-> N-acetyl-L-glutamate [mitochondria]. Transport of N-Acetyl-L-Glutamate, Mitochondrial (EC 6.2.1.2), no gene assigned.
- PGP-CL pool [mitochondria] <-> PGP-CL pool [cytosol]. Transport of Phosphatidyl Glycerol Phosphate, Mitochondrial (EC 6.2.1.2), no gene assigned.
- O-methylhippurate [cytosol] <-> O-methylhippurate [extracellular]. Transport of O-Methylhippurate, Extracellular, no gene assigned.
- prostaglandin E2 [endoplasmic reticulum] <-> prostaglandin E2 [cytosol]. Transport of Prostaglandin E2, Endoplasmatic Reticulum (EC 6.2.1.2), no gene assigned.
- ATP [cytosol] + H2O [cytosol] + prostaglandin E2 [cytosol] -> ADP [cytosol] + H+ [cytosol] + Pi [cytosol] + prostaglandin E2 [extracellular]. MAR08935, encoded by ABCC4.
- prostaglandin E2 [extracellular] -> prostaglandin E2 [cytosol]. MAR06246, encoded by SLC22A2 or SLC22A3 or SLCO2A1 or SLC22A1 or SLCO3A1.
- prostaglandin E2 [mitochondria] <-> prostaglandin E2 [cytosol]. Transport of Prostaglandin E2, Mitochondrial, no gene assigned.
- lathosterol [cytosol] <-> lathosterol [endoplasmic reticulum]. Transport of 5Alpha-Cholest-7-En-3Beta-Ol, Endoplasmatic Reticulum, no gene assigned.
- PG-CL pool [mitochondria] <-> PG-CL pool [cytosol]. Transport of Phosphatidylglycerol, Endoplasmatic Reticulum, no gene assigned.
- PG-CL pool [extracellular] <-> PG-CL pool [cytosol]. Phosphatidylglycerol Transport (EC 3.1.3.18), no gene assigned.
- ATP [cytosol] + H2O [cytosol] + PG-CL pool [cytosol] -> ADP [cytosol] + H+ [cytosol] + PG-CL pool [extracellular] + Pi [cytosol]. Phosphatidylglycerol Transport by ABCa3, encoded by ABCA3.
- glycogenin [cytosol] <-> glycogenin [extracellular]. Transport of Phosphorylase-Limit Dextrin, no gene assigned.
- H+ [extracellular] + Glycylleucine [extracellular] -> H+ [cytosol] + Glycylleucine [cytosol]. Transport of Glycylleucine by the Apical Pept1 Amino Acid Transporters, encoded by SLC15A1.
- Menaquinone-8 [cytosol] <-> Menaquinone-8 [extracellular]. Menaquinone Secretion/ Uptake (Menaquinone 8), no gene assigned.
- vanillylmandelate [mitochondria] -> vanillylmandelate [cytosol]. Transport of 3-Methoxy-4-Hydroxymandelate, Mitochondrial, no gene assigned.
- vanillylmandelate [cytosol] -> vanillylmandelate [extracellular]. Transport 3-Methoxy-4-Hydroxymandelate, Extracellular, no gene assigned.
- glyoxalate [cytosol] -> glyoxalate [extracellular]. Transport of Glyoxylate, Extracellular, no gene assigned.
- 2-methylbutyrylglycine [mitochondria] -> 2-methylbutyrylglycine [cytosol]. 2-Methylbutyrylglycine Transport, Mitochondrial, no gene assigned.
- 3-methylcrotonoylglycine [mitochondria] -> 3-methylcrotonoylglycine [cytosol]. 3-Methyl-Crotonyl-Glycine Transport, Mitochondrial, no gene assigned.
- isovalerylglycine [mitochondria] -> isovalerylglycine [cytosol]. Isovalerylglycine Transport, Mitochondrial, no gene assigned.
- N-Acetyl-Tyrosine [mitochondria] -> N-Acetyl-Tyrosine [cytosol]. Transport of N-Acetyl-Tyrosine into Cytosol, no gene assigned.
- N-Acetyl-Tyrosine [cytosol] -> N-Acetyl-Tyrosine [extracellular]. Secretion of N-Acetyl-Tyrosine, no gene assigned.
- Succinylacetone [cytosol] -> Succinylacetone [extracellular]. Transport of Succinylacetone, no gene assigned.
- N-Acetylvanilalanine [mitochondria] -> N-Acetylvanilalanine [cytosol]. Transport of Acetyl-Vanilalanine, no gene assigned.
- N-Acetylvanilalanine [cytosol] -> N-Acetylvanilalanine [extracellular]. Secretion of Acetyl-Vanilalanine, no gene assigned.
- Vanil-Lactate [cytosol] -> Vanil-Lactate [extracellular]. Secretion of Vanil-Lactate, no gene assigned.
- 2-Hydroxy-3-Methyl-Valerate [cytosol] <-> 2-Hydroxy-3-Methyl-Valerate [extracellular]. Transport of 2-Hydroxy-3-Methyl-Valerate, no gene assigned.
- 2-Hydroxy-Isovalerate [cytosol] <-> 2-Hydroxy-Isovalerate [extracellular]. Transport of 2-Hydroxy-Isovalerate, no gene assigned.
- 2-Methyl-3-Hydroxy-Butyrate [mitochondria] -> 2-Methyl-3-Hydroxy-Butyrate [cytosol]. Transport of 2-Methyl-3-Hydroxy-Butyrate, Mitochondrial, no gene assigned.
- 2-Methyl-3-Hydroxy-Butyrate [cytosol] -> 2-Methyl-3-Hydroxy-Butyrate [extracellular]. Transport of 2-Methyl-3-Hydroxy-Butyrate, Extracellular, no gene assigned.
- 2-Methyl-3-Oxo-Valerate [mitochondria] -> 2-Methyl-3-Oxo-Valerate [cytosol]. Transport of 2-Methyl-3-Oxo-Valerate, Mitochondrial, no gene assigned.
- 2-Methyl-3-Hydroxy-Valerate [cytosol] -> 2-Methyl-3-Hydroxy-Valerate [extracellular]. Transport of 2-Methyl-3-Hydroxy-Valerate, no gene assigned.
- 3-Hydroxy-3-Methyl-Glutarate [cytosol] -> 3-Hydroxy-3-Methyl-Glutarate [extracellular]. Transport of 3-Hydroxy-3-Methyl-Glutarate, no gene assigned.
- 3-Methyl-Glutaconate [mitochondria] -> 3-Methyl-Glutaconate [cytosol]. Transport of 3-Methyl-Glutaconate, Mitochondrial, no gene assigned.
- 3-Methyl-Glutaconate [cytosol] -> 3-Methyl-Glutaconate [extracellular]. Transport of 3-Methyl-Glutaconate, Extracellular, no gene assigned.
- 3-Methyl-Glutarate [cytosol] -> 3-Methyl-Glutarate [extracellular]. Transport of 3-Methyl-Glutarate, no gene assigned.
- Propionyl-Glycine [mitochondria] -> Propionyl-Glycine [cytosol]. Transport of Propionyl-Glycine, Mitochondrial, no gene assigned.
- Propionyl-Glycine [cytosol] -> Propionyl-Glycine [extracellular]. Transport of Propionyl-Glycine, Extracellular, no gene assigned.
- Mevalonate-Lactone [cytosol] -> Mevalonate-Lactone [extracellular]. Transport of Mevalonate-Lactone, no gene assigned.
- Tiglyl Glycine [mitochondria] -> Tiglyl Glycine [cytosol]. Transport of Tiglylglycine, Mitochondrial, no gene assigned.
- Tiglyl Glycine [cytosol] -> Tiglyl Glycine [extracellular]. Transport of Tiglylglycine, Extracellular, no gene assigned.
- 3-Hydroxy-Glutarate [mitochondria] -> 3-Hydroxy-Glutarate [cytosol]. Transport of 3-Hydroxy-Glutarate, Mitochondrial, no gene assigned.
- Glutaconate [mitochondria] -> Glutaconate [cytosol]. Transport of Glutaconate, Mitochondrial, no gene assigned.
- Glutaconate [cytosol] -> Glutaconate [extracellular]. Transport of Glutaconate, Extracellular, no gene assigned.
- 3-Hydroxyisovaleric Acid [mitochondria] -> 3-Hydroxyisovaleric Acid [cytosol]. Transport of 3-Hydroxy-Isovalerate, Mitochondrial, no gene assigned.
- 3-Hydroxyisovaleric Acid [cytosol] -> 3-Hydroxyisovaleric Acid [extracellular]. Transport of 3-Hydroxy-Isovalerate, Extracellular, no gene assigned.
- 3-Hydroxy-Adipate [peroxisome] -> 3-Hydroxy-Adipate [cytosol]. Transport of 3-Hydroxy-Adipate, Peroxisomal, no gene assigned.
- 3-Hydroxy-Adipate [cytosol] -> 3-Hydroxy-Adipate [extracellular]. Transport of 3-Hydroxy-Adipate, Extracellular, no gene assigned.
- 3-Hydroxy-Sebacic Acid [peroxisome] -> 3-Hydroxy-Sebacic Acid [cytosol]. Transportof 3-Hydroxy-Sebacic Acid, Peroxisomal, no gene assigned.
- 3-Hydroxy-Sebacic Acid [cytosol] -> 3-Hydroxy-Sebacic Acid [extracellular]. Transport of 3-Hydroxy-Sebacic Acid, Extracellular (EC 2.3.1.1), no gene assigned.
- 3-Hydoxy-Suberic Acid [peroxisome] -> 3-Hydoxy-Suberic Acid [cytosol]. Transport of 3-Hydoxy-Suberic Acid, Peroxisomal, no gene assigned.
- 3-Hydoxy-Suberic Acid [cytosol] -> 3-Hydoxy-Suberic Acid [extracellular]. Transport of 3-Hydoxy-Suberic Acid, Extracellular, no gene assigned.
- 5-Hydroxyhexanoic Acid [cytosol] -> 5-Hydroxyhexanoic Acid [extracellular]. Transport of 5-Hydroxy-Hexanoate, Extracellular (EC 2.6.1.2), no gene assigned.
- 7-Hydroxy-Octanoate [cytosol] -> 7-Hydroxy-Octanoate [extracellular]. Transport of 7-Hydroxy-Octanoate, Extracellular, no gene assigned.
- Ethylmalonic Acid [cytosol] -> Ethylmalonic Acid [extracellular]. Transport of Ethylmalonic Acid, no gene assigned.
- Hexanoyl-Glycine [cytosol] -> Hexanoyl-Glycine [extracellular]. Transport of Hexanoyl-Glycine, no gene assigned.
- Methyl-Succinate [cytosol] -> Methyl-Succinate [extracellular]. Transport of Methyl-Succinate, no gene assigned.
- Suberyl-Glycine [cytosol] -> Suberyl-Glycine [extracellular]. Transport of Suberyl-Glycine, no gene assigned.
- 4-Hydroxy-Butyrate [mitochondria] -> 4-Hydroxy-Butyrate [cytosol]. Transport of 4-Hydroxy-Butyrate, Mitochondrial, no gene assigned.
- 4-Hydroxy-Butyrate [cytosol] -> 4-Hydroxy-Butyrate [extracellular]. Transport of 4-Hydroxy-Butyrate, Extracellular, no gene assigned.
- 1-alkyl-2-lysoglycerol-3-phosphocholine [cytosol] + ATP [cytosol] + H2O [cytosol] -> 1-alkyl-2-lysoglycerol-3-phosphocholine [extracellular] + ADP [cytosol] + H+ [cytosol] + Pi [cytosol]. 1-Alkyl 2-Acylglycerol 3-Phosphocholine Transport (EC 3.6.3.44, 3.6.3.1), encoded by ABCB4 or ATP8B1 or ATP8B2 or ABCA1 or ATP10A.
- 2-acetyl-1-alkyl-sn-glycero-3-phosphocholine [cytosol] + ATP [cytosol] + H2O [cytosol] -> 2-acetyl-1-alkyl-sn-glycero-3-phosphocholine [extracellular] + ADP [cytosol] + H+ [cytosol] + Pi [cytosol]. Transport of 1-Alkyl 2-Acteylglycerol 3-Phosphocholine (EC 3.6.3.44, 3.6.3.1), encoded by ABCB4 or ATP8B1 or ATP8B2 or ABCA1 or ATP10A.
- PI pool [cytosol] <-> PI pool [extracellular]. Transport of 1-Phosphatidyl-1D-Myo-Inositol (EC 3.6.3.44, 3.6.3.1), no gene assigned.
- 1-Palmitoylglycerophosphoinositol [cytosol] <-> 1-Palmitoylglycerophosphoinositol [extracellular]. Transport of 1-Palmitoylglycerophosphoinositol, no gene assigned.
- 1-Arachidonoylglycerophosphoinositol [cytosol] <-> 1-Arachidonoylglycerophosphoinositol [extracellular]. Transport of 1-Arachidonoylglycerophosphoinositol, no gene assigned.
- 1-Stearoylglycerophosphoinositol [cytosol] <-> 1-Stearoylglycerophosphoinositol [extracellular]. Transport of 1-Stearoylglycerophosphoinositol, no gene assigned.
- SM pool [cytosol] -> SM pool [extracellular]. Transport of Sphingomyeline, no gene assigned.
- Sm (D18:0/24:1), Sphingomyelin [cytosol] <-> Sm (D18:0/24:1), Sphingomyelin [extracellular]. Transport of Sphingomyelin (D18:0/24:1) (EC 3.6.3.1), no gene assigned.
- Sm (D18:1/14:0), Sphingomyelin [cytosol] <-> Sm (D18:1/14:0), Sphingomyelin [extracellular]. Transport of Sphingomyelin (D18:1/14:0) (EC 3.6.3.1), no gene assigned.
- Sm (D18:1/15:0), Sphingomyelin [cytosol] <-> Sm (D18:1/15:0), Sphingomyelin [extracellular]. Transport of Sphingomyelin (D18:1/15:0) (EC 3.6.3.1), no gene assigned.
- Sm (D18:1/16:0), Sphingomyelin [cytosol] <-> Sm (D18:1/16:0), Sphingomyelin [extracellular]. Transport of Sphingomyelin (D18:1/16:0) (EC 3.6.3.1), no gene assigned.
- Sm (D18:1/16:1), Sphingomyelin [cytosol] <-> Sm (D18:1/16:1), Sphingomyelin [extracellular]. Transport of Sphingomyelin (D18:1/16:1) (EC 3.6.3.1), no gene assigned.
- Sm (D18:1/17:0), Sphingomyelin [cytosol] <-> Sm (D18:1/17:0), Sphingomyelin [extracellular]. Transport of Sphingomyelin (D18:1/17:0) (EC 2.3.1.13, 3.6.3.1), no gene assigned.
- Sm (D18:1/18:0), Sphingomyelin [cytosol] <-> Sm (D18:1/18:0), Sphingomyelin [extracellular]. Transport of Sphingomyelin (D18:1/18:0), no gene assigned.
- Sm (D18:1/18:1), Sphingomyelin [cytosol] <-> Sm (D18:1/18:1), Sphingomyelin [extracellular]. Transport of Sphingomyelin (D18:1/18:1), no gene assigned.
- Sm (D18:1/20:0), Sphingomyelin [cytosol] <-> Sm (D18:1/20:0), Sphingomyelin [extracellular]. Transport of Sphingomyelin (D18:1/20:0), no gene assigned.
- Sm (D18:1/20:1), Sphingomyelin [cytosol] <-> Sm (D18:1/20:1), Sphingomyelin [extracellular]. Transport of Sphingomyelin (D18:1/20:1), no gene assigned.
- Sm (D18:1/21:0), Sphingomyelin [cytosol] <-> Sm (D18:1/21:0), Sphingomyelin [extracellular]. Transport of Sphingomyelin (D18:1/21:0), no gene assigned.
- Sm (D18:1/22:0), Sphingomyelin [cytosol] <-> Sm (D18:1/22:0), Sphingomyelin [extracellular]. Transport of Sphingomyelin (D18:1/22:0), no gene assigned.
- Sm (D18:1/22:1), Sphingomyelin [cytosol] <-> Sm (D18:1/22:1), Sphingomyelin [extracellular]. Transport of Sphingomyelin (D18:1/22:1) (EC 2.3.1.13), no gene assigned.
- Sm (D18:1/23:0), Sphingomyelin [cytosol] <-> Sm (D18:1/23:0), Sphingomyelin [extracellular]. Transport of Sphingomyelin (D18:1/23:0), no gene assigned.
- Sm (D18:0/24:0), Sphingomyelin [cytosol] <-> Sm (D18:0/24:0), Sphingomyelin [extracellular]. Transport of Sphingomyelin (D18:0/24:0), no gene assigned.
- Sm (D18:0/25:0), Sphingomyelin [cytosol] <-> Sm (D18:0/25:0), Sphingomyelin [extracellular]. Transport of Sphingomyelin (D18:0/25:0), no gene assigned.
- ATP [cytosol] + digalactosylceramidesulfate [cytosol] + H2O [cytosol] -> ADP [cytosol] + digalactosylceramidesulfate [extracellular] + H+ [cytosol] + Pi [cytosol]. Extracellular Transport of Digalactosylceramidesulfate, Active Transport (EC 3.6.3.44), encoded by ABCB1 or ABCC1.
- ATP [cytosol] + H2O [cytosol] + SM pool [cytosol] -> ADP [cytosol] + H+ [cytosol] + Pi [cytosol] + SM pool [extracellular]. Extracellular Transport of Sphingomyeline, Active Transport (EC 3.6.3.44), encoded by ABCB1 or ABCC1.
- ATP [cytosol] + H2O [cytosol] + Sm (D18:0/24:1), Sphingomyelin [cytosol] -> ADP [cytosol] + H+ [cytosol] + Pi [cytosol] + Sm (D18:0/24:1), Sphingomyelin [extracellular]. Transport of Sphingomyelin (D18:0/24:1), Active Transport (EC 3.6.3.44), encoded by ABCB1 or ABCC1.
- ATP [cytosol] + H2O [cytosol] + Sm (D18:1/14:0), Sphingomyelin [cytosol] -> ADP [cytosol] + H+ [cytosol] + Pi [cytosol] + Sm (D18:1/14:0), Sphingomyelin [extracellular]. Transport of Sphingomyelin (D18:1/14:0), Active Transport (EC 3.6.3.44), encoded by ABCB1 or ABCC1.
- ATP [cytosol] + H2O [cytosol] + Sm (D18:1/15:0), Sphingomyelin [cytosol] -> ADP [cytosol] + H+ [cytosol] + Pi [cytosol] + Sm (D18:1/15:0), Sphingomyelin [extracellular]. Transport of Sphingomyelin (D18:1/15:0), Active Transport (EC 3.6.3.44), encoded by ABCB1 or ABCC1.
- ATP [cytosol] + H2O [cytosol] + Sm (D18:1/16:0), Sphingomyelin [cytosol] -> ADP [cytosol] + H+ [cytosol] + Pi [cytosol] + Sm (D18:1/16:0), Sphingomyelin [extracellular]. Transport of Sphingomyelin (D18:1/16:0), Active Transport (EC 3.6.3.44), encoded by ABCB1 or ABCC1.
- ATP [cytosol] + H2O [cytosol] + Sm (D18:1/16:1), Sphingomyelin [cytosol] -> ADP [cytosol] + H+ [cytosol] + Pi [cytosol] + Sm (D18:1/16:1), Sphingomyelin [extracellular]. Transport of Sphingomyelin (D18:1/16:1), Active Transport (EC 3.6.3.44), encoded by ABCB1 or ABCC1.
- ATP [cytosol] + H2O [cytosol] + Sm (D18:1/17:0), Sphingomyelin [cytosol] -> ADP [cytosol] + H+ [cytosol] + Pi [cytosol] + Sm (D18:1/17:0), Sphingomyelin [extracellular]. Transport of Sphingomyelin (D18:1/17:0), Active (EC 3.6.3.44), encoded by ABCB1 or ABCC1.
- ATP [cytosol] + H2O [cytosol] + Sm (D18:1/18:0), Sphingomyelin [cytosol] -> ADP [cytosol] + H+ [cytosol] + Pi [cytosol] + Sm (D18:1/18:0), Sphingomyelin [extracellular]. Transport of Sphingomyelin (D18:1/18:0), Active (EC 3.6.3.44), encoded by ABCB1 or ABCC1.
- ATP [cytosol] + H2O [cytosol] + Sm (D18:1/18:1), Sphingomyelin [cytosol] -> ADP [cytosol] + H+ [cytosol] + Pi [cytosol] + Sm (D18:1/18:1), Sphingomyelin [extracellular]. Transport of Sphingomyelin (D18:1/18:1), Active (EC 3.6.3.44), encoded by ABCB1 or ABCC1.
- ATP [cytosol] + H2O [cytosol] + Sm (D18:1/20:0), Sphingomyelin [cytosol] -> ADP [cytosol] + H+ [cytosol] + Pi [cytosol] + Sm (D18:1/20:0), Sphingomyelin [extracellular]. Transport of Sphingomyelin (D18:1/20:0), Active (EC 3.6.3.44), encoded by ABCB1 or ABCC1.
- ATP [cytosol] + H2O [cytosol] + Sm (D18:1/20:1), Sphingomyelin [cytosol] -> ADP [cytosol] + H+ [cytosol] + Pi [cytosol] + Sm (D18:1/20:1), Sphingomyelin [extracellular]. Transport of Sphingomyelin (D18:1/20:1), Active (EC 3.6.3.44), encoded by ABCB1 or ABCC1.
- ATP [cytosol] + H2O [cytosol] + Sm (D18:1/21:0), Sphingomyelin [cytosol] -> ADP [cytosol] + H+ [cytosol] + Pi [cytosol] + Sm (D18:1/21:0), Sphingomyelin [extracellular]. Transport of Sphingomyelin (D18:1/21:0), Active (EC 3.6.3.44), encoded by ABCB1 or ABCC1.
- ATP [cytosol] + H2O [cytosol] + Sm (D18:1/22:0), Sphingomyelin [cytosol] -> ADP [cytosol] + H+ [cytosol] + Pi [cytosol] + Sm (D18:1/22:0), Sphingomyelin [extracellular]. Transport of Sphingomyelin (D18:1/22:0), Active Transport (EC 3.6.3.44), encoded by ABCB1 or ABCC1.
- ATP [cytosol] + H2O [cytosol] + Sm (D18:1/22:1), Sphingomyelin [cytosol] -> ADP [cytosol] + H+ [cytosol] + Pi [cytosol] + Sm (D18:1/22:1), Sphingomyelin [extracellular]. Transport of Sphingomyelin (D18:1/22:1), Active (EC 3.6.3.44), encoded by ABCB1 or ABCC1.
- ATP [cytosol] + H2O [cytosol] + Sm (D18:1/23:0), Sphingomyelin [cytosol] -> ADP [cytosol] + H+ [cytosol] + Pi [cytosol] + Sm (D18:1/23:0), Sphingomyelin [extracellular]. Transport of Sphingomyelin (D18:1/23:0), Active (EC 3.6.3.44), encoded by ABCB1 or ABCC1.
- ATP [cytosol] + H2O [cytosol] + Sm (D18:0/24:0), Sphingomyelin [cytosol] -> ADP [cytosol] + H+ [cytosol] + Pi [cytosol] + Sm (D18:0/24:0), Sphingomyelin [extracellular]. Transport of Sphingomyelin (D18:0/24:0), Active Transport (EC 3.6.3.44), encoded by ABCB1 or ABCC1.
- ATP [cytosol] + H2O [cytosol] + Sm (D18:0/25:0), Sphingomyelin [cytosol] -> ADP [cytosol] + H+ [cytosol] + Pi [cytosol] + Sm (D18:0/25:0), Sphingomyelin [extracellular]. Transport of Sphingomyelin (D18:0/25:0), Active Transport (EC 3.6.3.44), encoded by ABCB1 or ABCC1.
- 2-Hydroxy-Isocaproate [extracellular] <-> 2-Hydroxy-Isocaproate [cytosol]. Transport of 2-Hydroxy-Isocaproate, Extracellular, Uptake (EC 3.6.3.44), no gene assigned.
- H+ [inner mitochondria] + 7Z,10Z-Hexadecadienoic Acid [mitochondria] -> H+ [mitochondria] + 7Z,10Z-Hexadecadienoic Acid [cytosol]. Transport of 7Z, 10Z-Hexadecadienoic Acid into Cytosol, encoded by UCP1.
- ATP [cytosol] + H2O [cytosol] + 7Z,10Z-Hexadecadienoic Acid [cytosol] -> ADP [cytosol] + H+ [cytosol] + Pi [cytosol] + 7Z,10Z-Hexadecadienoic Acid [extracellular]. Transport of 7Z, 10Z-Hexadecadienoic Acid into Extracellular Space, no gene assigned.
- H+ [inner mitochondria] + (Z,Z,Z)-7,10,13-Hexadecatrienoic Acid [mitochondria] -> H+ [mitochondria] + (Z,Z,Z)-7,10,13-Hexadecatrienoic Acid [cytosol]. Transport of 7, 10, 13-Hexadecatrienoic Acid into Cytosol, encoded by UCP1.
- ATP [cytosol] + H2O [cytosol] + (Z,Z,Z)-7,10,13-Hexadecatrienoic Acid [cytosol] -> ADP [cytosol] + H+ [cytosol] + Pi [cytosol] + (Z,Z,Z)-7,10,13-Hexadecatrienoic Acid [extracellular]. Transport of 7, 10, 13-Hexadecatrienoic Acid into Extracellular Space, no gene assigned.
- H+ [inner mitochondria] + Trans-Delta-2-Heptadecanoic Acid [mitochondria] -> H+ [mitochondria] + Trans-Delta-2-Heptadecanoic Acid [cytosol]. Transport of Trans-Delta-2-Heptadecanoic Acid, Mitochondrial, encoded by UCP1.
- ATP [cytosol] + H2O [cytosol] + Trans-Delta-2-Heptadecanoic Acid [cytosol] -> ADP [cytosol] + H+ [cytosol] + Pi [cytosol] + Trans-Delta-2-Heptadecanoic Acid [extracellular]. Transport of Trans-Delta-2-Heptadecanoic Acid, Extracellular, no gene assigned.
- ATP [cytosol] + H2O [cytosol] + Trans,Cis,Cis-2,11,14-Eicosatrienoic Acid [cytosol] -> ADP [cytosol] + H+ [cytosol] + Pi [cytosol] + Trans,Cis,Cis-2,11,14-Eicosatrienoic Acid [extracellular]. Transport of Trans, Cis, Cis-2, 11, 14-Eicosatrienoic Acid, no gene assigned.
- H+ [inner mitochondria] + 5,8,11,14,17-Eicosapentenoic Acid [mitochondria] -> H+ [mitochondria] + 5,8,11,14,17-Eicosapentenoic Acid [cytosol]. Transport of 5, 8, 11, 14, 17-Eicosapentenoic Acid, Mitochondrial, encoded by UCP1.
- ATP [cytosol] + H2O [cytosol] + 5,8,11,14,17-Eicosapentenoic Acid [cytosol] -> ADP [cytosol] + H+ [cytosol] + Pi [cytosol] + 5,8,11,14,17-Eicosapentenoic Acid [extracellular]. Transport of 5, 8, 11, 14, 17-Eicosapentenoic Acid, Extracellular Space, no gene assigned.
- 4-androstene-3,17-dione [cytosol] + ATP [cytosol] + H2O [cytosol] -> 4-androstene-3,17-dione [extracellular] + ADP [cytosol] + H+ [cytosol] + Pi [cytosol]. Transport of Androst-4-Ene-3, 17-Dione, Extracellular, encoded by ABCB1.
- 5alpha-androstane-3alpha,17beta-diol [cytosol] + ATP [cytosol] + H2O [cytosol] -> 5alpha-androstane-3alpha,17beta-diol [extracellular] + ADP [cytosol] + H+ [cytosol] + Pi [cytosol]. Transport of 5Alpha-Androstane-3Alpha, 17Beta-Diol, Extracellular, encoded by ABCB1.
- 2-hydroxyestradiol-17beta [cytosol] + ATP [cytosol] + H2O [cytosol] -> 2-hydroxyestradiol-17beta [extracellular] + ADP [cytosol] + H+ [cytosol] + Pi [cytosol]. Transport of 2-Hydroxyestradiol-17Beta, Extracellular, encoded by ABCB1.
- 2-methoxyestrone [cytosol] + ATP [cytosol] + H2O [cytosol] -> 2-methoxyestrone [extracellular] + ADP [cytosol] + H+ [cytosol] + Pi [cytosol]. Transport of 2-Methoxyestrone, Extracellular, encoded by ABCB1.
- 2-methoxyestradiol-17beta [cytosol] + ATP [cytosol] + H2O [cytosol] -> 2-methoxyestradiol-17beta [extracellular] + ADP [cytosol] + H+ [cytosol] + Pi [cytosol]. Transport of 2-Methoxyestradiol-17Beta, Extracellular, encoded by ABCB1.
- 21-hydroxyallopregnanolone [cytosol] + ATP [cytosol] + H2O [cytosol] -> 21-hydroxyallopregnanolone [extracellular] + ADP [cytosol] + H+ [cytosol] + Pi [cytosol]. Transport of 21-Hydroxyallopregnanolone, Extracellular, encoded by ABCB1.
- 11-deoxycortisol [cytosol] + ATP [cytosol] + H2O [cytosol] -> 11-deoxycortisol [extracellular] + ADP [cytosol] + H+ [cytosol] + Pi [cytosol]. Transport of 11-Deoxycortisol, Extracellular, encoded by ABCB1.
- 11-deoxycorticosterone [cytosol] + ATP [cytosol] + H2O [cytosol] -> 11-deoxycorticosterone [extracellular] + ADP [cytosol] + H+ [cytosol] + Pi [cytosol]. Transport of 11-Deoxycorticosterone, Extracellular, encoded by ABCB1.
- ATP [cytosol] + H2O [cytosol] + pregnenolone [cytosol] -> ADP [cytosol] + H+ [cytosol] + Pi [cytosol] + pregnenolone [extracellular]. Transport of Pregnenolone, Extracellular, encoded by ABCB1.
- allopregnanolone [cytosol] + ATP [cytosol] + H2O [cytosol] -> ADP [cytosol] + allopregnanolone [extracellular] + H+ [cytosol] + Pi [cytosol]. Transport of Allopregnanolone, Extracellular, encoded by ABCB1.
- 17alpha-hydroxyprogesterone [cytosol] + ATP [cytosol] + H2O [cytosol] -> 17alpha-hydroxyprogesterone [extracellular] + ADP [cytosol] + H+ [cytosol] + Pi [cytosol]. Transport of 17Alpha-Hydroxyprogesterone, Extracellular, encoded by ABCB1.
- 17alpha-hydroxypregnenolone [cytosol] + ATP [cytosol] + H2O [cytosol] -> 17alpha-hydroxypregnenolone [extracellular] + ADP [cytosol] + H+ [cytosol] + Pi [cytosol]. Transport of 17Alpha-Hydroxypregnenolone, Extracellular, encoded by ABCB1.
- 5alpha-pregnane-3,20-dione [cytosol] + ATP [cytosol] + H2O [cytosol] -> 5alpha-pregnane-3,20-dione [extracellular] + ADP [cytosol] + H+ [cytosol] + Pi [cytosol]. Transport of 5Alpha-Pregnane-3, 20-Dione, Extracellular, encoded by ABCB1.
- ATP [cytosol] + H2O [cytosol] + pregnenolone sulfate [cytosol] -> ADP [cytosol] + H+ [cytosol] + Pi [cytosol] + pregnenolone sulfate [extracellular]. Transport of Pregnenolone Sulfate, Extracellular, encoded by ABCB1.
- 17alpha-hydroxypregnenolone sulfate [cytosol] + ATP [cytosol] + H2O [cytosol] -> 17alpha-hydroxypregnenolone sulfate [extracellular] + ADP [cytosol] + H+ [cytosol] + Pi [cytosol]. Transport of 17Alpha-Hydroxypregnenolone Sulfate, Extracellular, encoded by ABCB1.
- 4-hydroxy-2-nonenal [cytosol] + ATP [cytosol] + H2O [cytosol] -> 4-hydroxy-2-nonenal [extracellular] + ADP [cytosol] + H+ [cytosol] + Pi [cytosol]. Transport (ATP-Dependent) into Extracellular Space (EC 3.6.3.44), encoded by ABCC1.
- D-glucarate [extracellular] <-> D-glucarate [cytosol]. Transport by Glut-5 Transporter into Extracellular Space, encoded by SLC2A5.
- N8-acetylspermidine [cytosol] <-> N8-acetylspermidine [extracellular]. N (8)-Acetylspermidinium Transport, Cytosol, encoded by SLC22A1.
- N-methylhistamine [cytosol] <-> N-methylhistamine [extracellular]. Facilitated Diffusion Through Uniport Oct1 into Extracellular Space (EC 3.6.3.44), encoded by SLC22A3.
- salsolinol [cytosol] <-> salsolinol [extracellular]. Facilitated Diffusion Through Uniport Oct2 into Extracellular Space (EC 3.6.3.44), encoded by SLC22A2.
- ATP [cytosol] + H2O [cytosol] + protoporphyrin [cytosol] -> ADP [cytosol] + H+ [cytosol] + Pi [cytosol] + protoporphyrin [extracellular]. Transport by ABCg2 into Extracellular Space (EC 3.6.3.44), encoded by ABCG2.
- Na+ [extracellular] + selenomethionine [extracellular] -> Na+ [cytosol] + selenomethionine [cytosol]. Transport in via Sodium Symport into Extracellular Space, encoded by (CLTRN and SLC6A19) or (ACE2 and SLC6A19) or SLC38A1 or SLC38A2 or SLC22A5.
- selenomethionine [extracellular] <-> selenomethionine [cytosol]. Assumed Passive Diffusion into Extracellular Space, no gene assigned.
- (18R)-HEPE [cytosol] + ATP [cytosol] + H2O [cytosol] -> (18R)-HEPE [extracellular] + ADP [cytosol] + H+ [cytosol] + Pi [cytosol]. Transport (ATP-Dependent) into Extracellular Space (EC 3.6.3.44), encoded by ABCC1 or ABCC4.
- 5(S)-HEPE [cytosol] + ATP [cytosol] + H2O [cytosol] -> 5(S)-HEPE [extracellular] + ADP [cytosol] + H+ [cytosol] + Pi [cytosol]. Transport (ATP-Dependent) into Extracellular Space, encoded by ABCC1 or ABCC4.
- 5,15-DiHETE [cytosol] + ATP [cytosol] + H2O [cytosol] -> 5,15-DiHETE [extracellular] + ADP [cytosol] + H+ [cytosol] + Pi [cytosol]. Transport (ATP-Dependent) into Extracellular Space (EC 3.6.3.44), encoded by ABCC1 or ABCC4.
- 15-deoxy-prostaglandin J2 [cytosol] + ATP [cytosol] + H2O [cytosol] -> 15-deoxy-prostaglandin J2 [extracellular] + ADP [cytosol] + H+ [cytosol] + Pi [cytosol]. Transport (ATP-Dependent) into Extracellular Space, encoded by ABCC1 or ABCC4.
- 11-dehydro-thromboxane B2 [cytosol] + ATP [cytosol] + H2O [cytosol] -> 11-dehydro-thromboxane B2 [extracellular] + ADP [cytosol] + H+ [cytosol] + Pi [cytosol]. Transport (ATP-Dependent) into Extracellular Space (EC 3.6.3.44), encoded by ABCC1 or ABCC4.
- quinonoid dihydrobiopterin [extracellular] <-> quinonoid dihydrobiopterin [cytosol]. Transport by Ent1/Ent2 into Extracellular Space, encoded by SLC29A1 or SLC29A2.
- ATP [cytosol] + H2O [cytosol] + sphingosine-1-phosphate [cytosol] -> ADP [cytosol] + H+ [cytosol] + Pi [cytosol] + sphingosine-1-phosphate [extracellular]. Export Mediated by ATP Binding Cassette (ABC) Transporters (EC 3.6.3.44), encoded by ABCC1 or ABCA1.
- 1,3-diaminopropane [cytosol] <-> 1,3-diaminopropane [extracellular]. Facilitated Diffusion Through Uniport Octs Transporters into Extracellular Space, encoded by SLC22A2 or SLC22A3 or SLC22A1.
- 3,4-dihydroxyphenylacetate [cytosol] <-> 3,4-dihydroxyphenylacetate [extracellular]. (3, 4-Dihydroxyphenyl)Acetate (Dopac) Transport, Cytosol, encoded by SLC22A8 or SLC22A6.
- 3,4-dihydroxymandelate [cytosol] <-> 3,4-dihydroxymandelate [extracellular]. 3, 4-Dihydroxymandelate Transport, Cytosol, encoded by SLC22A8 or SLC22A6.
- 5-methoxytryptophol [cytosol] <-> 5-methoxytryptophol [extracellular]. 5-Methoxytryptophol Transport, Cytosol, encoded by SLC22A8 or SLC22A6.
- isobutyrylglycine [mitochondria] -> isobutyrylglycine [cytosol]. Transport of Isobutyrylglycine into Cytosol, no gene assigned.
- isobutyrylglycine [cytosol] -> isobutyrylglycine [extracellular]. Transport of Isobutyrylglycine into Extracellular Space (EC 3.1.2.2), no gene assigned.
- N-acetyl-L-cysteine [mitochondria] <-> N-acetyl-L-cysteine [cytosol]. Transport of N-Acetyl-L-Cysteine into Cytosol, no gene assigned.
- N-acetyl-L-cysteine [cytosol] <-> N-acetyl-L-cysteine [extracellular]. Transport of N-Acetyl-L-Cysteine into Extracellular Space, no gene assigned.
- 4-hydroxybenzoate [cytosol] -> 4-hydroxybenzoate [extracellular]. Transport of 4-Hydroxybenzoate, Extracellular Space, no gene assigned.
- succinate semialdehyde [mitochondria] <-> succinate semialdehyde [cytosol]. Transport of Succinic Semialdehyde, Mitochondrial, no gene assigned.
- succinate semialdehyde [cytosol] <-> succinate semialdehyde [extracellular]. Transport of Succinic Semialdehyde, Extracellular Space (EC 3.1.2.2), no gene assigned.
- 15(R)-HEPE [endoplasmic reticulum] + ATP [endoplasmic reticulum] + H2O [endoplasmic reticulum] -> 15(R)-HEPE [cytosol] + ADP [endoplasmic reticulum] + H+ [endoplasmic reticulum] + Pi [endoplasmic reticulum]. Transport of 15(R)-HEPE, Endoplasmatic Reticulum, Active Transport, no gene assigned.

Subsystem: Transport